Tyrosine metabolism in an organism or community that the file does not name
Subsystem of Model Exported from COBRA Toolbox (emilpaulitz/PCM), a genome-scale metabolic model of an organism or community that the file does not name. It holds 5 reactions and 25 genes.

1. rxn02771, EC 2.1.1.-
   S-Adenosylmethionine + N-Methyltyramine -> Adenosylhomocysteine + H+, proton + Hordenine  (chloroplast)
   Genes: lcl_NC_052233.1_prot_XP_038720349.1_1212 or lcl_NC_052238.1_prot_XP_038706182.1_811 or lcl_NC_052238.1_prot_XP_038706183.1_812 or lcl_NC_052238.1_prot_XP_038706184.1_813 or lcl_NC_052253.1_prot_XP_038693603.1_2032 or lcl_NC_052253.1_prot_XP_038693624.1_2033 or lcl_NC_052253.1_prot_XP_038693626.1_2034
   Note: Imported from aragem model, gpr from Uniprot

2. 4-hydroxyphenylethanol:NAD+ oxidoreductase, EC 1.1.1.90
   NADH + H+, proton + 4-Hydroxyphenylacetaldehyde -> NAD+ + 4-Hydroxyphenylethanol  (chloroplast)
   Genes: lcl_NC_052237.1_prot_XP_038702670.1_1072 or lcl_NC_052241.1_prot_XP_038713809.1_209
   Note: Evidence and GPR from Uniprot or BRENDA

3. 4-fumarylacetoacetate fumarylhydrolase, EC 3.7.1.2
   2 H+, proton + Fumarate + Acetoacetate -> H2O, water + 4-Fumarylacetoacetate  (chloroplast)
   Genes: GRMZM2G177937_T02.CDS or GRMZM2G177937_T01.CDS or GRMZM2G177937_T03.CDS or GRMZM2G088305_T01.CDS or GRMZM2G029566_T02.CDS or GRMZM2G093359_T02.CDS or GRMZM2G029566_T01.CDS or GRMZM2G093359_T01.CDS or GRMZM2G029566_T03.CDS
   Note: Evidence and GPR from Uniprot or BRENDA

4. succinate-semialdehyde:NAD+ oxidoreductase, EC 1.2.1.16, 1.2.1.24
   H2O, water + NAD+ + Succinate semialdehyde -> NADH + H+, proton + Succinate  (chloroplast)
   Genes: Potri.016G102000 or Potri.010G174000 or Potri.008G081900
   Note: Evidence and GPR from Uniprot or BRENDA

5. L-dopachrome delta7-delta2-isomerase, EC 5.3.3.12
   L-Dopachrome -> 5,6-Dihydroxyindole-2-carboxylate  (chloroplast)
   Genes: lcl_NC_052234.1_prot_XP_038697293.1_1833 or lcl_NC_052234.1_prot_XP_038697294.1_1832 or lcl_NC_052244.1_prot_XP_038720973.1_216 or lcl_NC_052244.1_prot_XP_038720974.1_215
   Note: Evidence and GPR from Uniprot or BRENDA

Genes: lcl_NC_052233.1_prot_XP_038720349.1_1212, lcl_NC_052238.1_prot_XP_038706182.1_811, lcl_NC_052238.1_prot_XP_038706183.1_812, lcl_NC_052238.1_prot_XP_038706184.1_813, lcl_NC_052253.1_prot_XP_038693603.1_2032, lcl_NC_052253.1_prot_XP_038693624.1_2033, lcl_NC_052253.1_prot_XP_038693626.1_2034, lcl_NC_052234.1_prot_XP_038697293.1_1833, lcl_NC_052234.1_prot_XP_038697294.1_1832, lcl_NC_052244.1_prot_XP_038720973.1_216, lcl_NC_052244.1_prot_XP_038720974.1_215, lcl_NC_052237.1_prot_XP_038702670.1_1072, lcl_NC_052241.1_prot_XP_038713809.1_209, GRMZM2G177937_T02.CDS, GRMZM2G177937_T01.CDS, GRMZM2G177937_T03.CDS, GRMZM2G088305_T01.CDS, GRMZM2G029566_T02.CDS, GRMZM2G093359_T02.CDS, GRMZM2G029566_T01.CDS, GRMZM2G093359_T01.CDS, GRMZM2G029566_T03.CDS, Potri.016G102000, Potri.010G174000, Potri.008G081900